Glycosylphosphatidylinositol (gpi)-anchor biosynthesis in Saccharomyces cerevisiae S288C
Subsystem of Model Exported from COBRA Toolbox (hongzhonglu/yeast_GEM_multi_omics_analysis), a genome-scale metabolic model of Saccharomyces cerevisiae S288C. It holds 3 reactions and 3 genes.

- 6-(N-acetyl-alpha-D-glucosaminyl)-1-phosphatidyl-1D-myo-inositol + H2O <-> 6-(alpha-D-glucosaminyl)-1-phosphatidyl-1D-myo-inositol + acetate + H+ in the cytoplasm. GPI-anchor assembly, step 2, encoded by GPI12 [YMR281W]. alternative MetaNetX ID MNXR95258 (PR #220) | KEGG ID curated (PR #220)
- 6-O-[alpha-D-mannosyl-(1->4)-alpha-D-glucosaminyl]-O-acyl-1-phosphatidyl-1D-myo-inositol + phosphatidylethanolamine backbone <-> 6-O-{2-O-[(2-aminoethyl)phosphoryl]-alpha-D-mannosyl-(1->4)-alpha-D-glucosaminyl}-O-acyl-1-phosphatidyl-1D-myo-inositol in the cytoplasm. GPI-anchor assembly, step 6, encoded by MCD4 [YKL165C].
- dolichyl D-mannosyl phosphate + G00149 <-> dolichyl phosphate + H+ + G00140 in the cytoplasm. GPI mannosyltransferase 4 (EC 2.4.1.-) (GPI mannosyltransferase IV) (GPI-MT-IV), encoded by SMP3 [YOR149C]. added after new annotation (PR #142)

Genes: GPI12, MCD4, SMP3